One subsystem of ecoli_k12-draft (kshitijtandon/fisabio-gapseq-workshop), a genome-scale metabolic model of an organism or community that the file does not name: 6 reactions and 4 genes.

- UTP + Glucose-1-phosphate ⇌ PPi + UDP-glucose in the cytosol. UTP:alpha-D-glucose-1-phosphate uridylyltransferase (EC 2.7.7.64, 2.7.7.9), encoded by NP_415752.1 or NP_416546.1.
- Glucose-1-phosphate ⇌ D-glucose-6-phosphate in the cytosol. alpha-D-Glucose 1-phosphate 1,6-phosphomutase (EC 5.4.2.2, 2.7.5.1), encoded by NP_416552.1.
- Ribose 1-phosphate ⇌ ribose-5-phosphate in the cytosol. D-Ribose 1,5-phosphomutase (EC 5.4.2.7, 2.7.5.6), encoded by NP_416552.1 or NP_418800.1.
- alpha-D-Hexose 1-phosphate ⇌ alpha-D-Hexose 6-phosphate in the cytosol. alpha-D-Hexose 1-phosphate 1,6-phosphomutase (EC 5.4.2.2, 2.7.5.1), encoded by NP_416552.1.
- Glucose-1-phosphate ⇌ beta-D-Glucose 6-phosphate in the cytosol. alpha-D-glucose 1,6-phosphomutase (EC 5.4.2.2, 2.7.5.1), encoded by NP_416552.1.
- Ribose 1-phosphate ⇌ alpha-D-Ribose 5-phosphate in the cytosol. D-Ribose 1,5-phosphomutase (EC 5.4.2.7, 2.7.5.6), encoded by NP_416552.1 or NP_418800.1.

Subsystem: UDP-alpha-D-glucose biosynthesis I